Cardiolipin Biosynthesis CL(i-14:0/a-15:0/i-19:0/i-24:0) (SMP0061406, PW062357)

Organism: Homo sapiens
Category: Disease

Steps
1. NADH + Dihydroxyacetone phosphate + Hydrogen Ion => NAD + Glycerol 3-phosphate; catalyst: Glycerol-3-phosphate dehydrogenase [NAD(+)], cytoplasmic (GPD1)
2. Isotetradecanoyl-CoA + Glycerol 3-phosphate => Coenzyme A + LPA(i-14:0/0:0); catalyst: Glycerol-3-phosphate acyltransferase 1, mitochondrial (GPAM)
3. LPA(i-14:0/0:0) + Anteisopentadecanoyl-CoA => Coenzyme A + PA(i-14:0/a-15:0); catalyst: 1-acyl-sn-glycerol-3-phosphate acyltransferase epsilon (AGPAT5)
4. Cytidine triphosphate + PA(i-14:0/a-15:0) => CDP-DG(i-14:0/a-15:0) + Pyrophosphate; catalyst: Phosphatidate cytidylyltransferase 2 (CDS2); EC 2.7.7.41
5. CDP-DG(i-14:0/a-15:0) + Glycerol 3-phosphate => Cytidine monophosphate + PGP(i-14:0/a-15:0); catalyst: CDP-diacylglycerol--glycerol-3-phosphate 3-phosphatidyltransferase, mitochondrial (PGS1); EC 2.7.8.5
6. Water + PGP(i-14:0/a-15:0) => PG(i-14:0/a-15:0) + Phosphate; catalyst: Phosphatidylglycerophosphatase and protein-tyrosine phosphatase 1 (PTPMT1)
7. CDP-DG(i-19:0/i-24:0) + PG(i-14:0/a-15:0) => Cytidine monophosphate + CL(i-14:0/a-15:0/i-19:0/i-24:0); catalyst: Cardiolipin synthase (CRLS1)

Linked pathways
Glycolysis via Dihydroxyacetone phosphate

Proteins
Phosphatidate cytidylyltransferase 2 (CDS2, O95674); Cardiolipin synthase (CRLS1, Q9UJA2); CDP-diacylglycerol--glycerol-3-phosphate 3-phosphatidyltransferase, mitochondrial (PGS1, Q32NB8); Glycerol-3-phosphate acyltransferase 1, mitochondrial (GPAM, Q9HCL2); Glycerol-3-phosphate dehydrogenase [NAD(+)], cytoplasmic (GPD1, P21695); Phosphatidylglycerophosphatase and protein-tyrosine phosphatase 1 (PTPMT1, Q8WUK0); 1-acyl-sn-glycerol-3-phosphate acyltransferase epsilon (AGPAT5, Q9NUQ2)

Metabolites
Anteisopentadecanoyl-CoA; CDP-DG(i-14:0/a-15:0); CDP-DG(i-19:0/i-24:0); CL(i-14:0/a-15:0/i-19:0/i-24:0); Coenzyme A; Cytidine monophosphate; Cytidine triphosphate; Dihydroxyacetone phosphate; Glycerol 3-phosphate; Hydrogen Ion; Isotetradecanoyl-CoA; LPA(i-14:0/0:0); NAD; NADH; PA(i-14:0/a-15:0); PG(i-14:0/a-15:0); PGP(i-14:0/a-15:0); Phosphate; Pyrophosphate; Water

Description
Cardiolipin (CL) is an important component of the inner mitochondrial membrane where it constitutes about 20% of the total lipid composition. It is essential for the optimal function of numerous enzymes that are involved in mitochondrial energy metabolism. (Wikipedia) Cardiolipin biosynthesis occurs mainly in the mitochondria, but there also exists an alternative synthesis route for CDP-diacylglycerol that takes place in the endoplasmic reticulum. This second route may supplement this pathway. All membrane-localized enzymes are coloured dark green in the image. First, dihydroxyacetone phosphate (or glycerone phosphate) from glycolysis is used by the cytosolic enzyme glycerol-3-phosphate dehydrogenase [NAD(+)] to synthesize sn-glycerol 3-phosphate. Second, the mitochondrial outer membrane enzyme glycerol-3-phosphate acyltransferase esterifies an acyl-group to the sn-1 position of sn-glycerol 3-phosphate to form 1-acyl-sn-glycerol 3-phosphate (lysophosphatidic acid or LPA). Third, the enzyme 1-acyl-sn-glycerol-3-phosphate acyltransferase converts LPA into phosphatidic acid (PA or 1,2-diacyl-sn-glycerol 3-phosphate) by esterifying an acyl-group to the sn-2 position of the glycerol backbone. PA is then transferred to the inner mitochondrial membrane to continue cardiolipin synthesis. Fourth, magnesium-dependent phosphatidate cytidylyltransferase catalyzes the conversion of PA into CDP-diacylglycerol. Fifth, CDP-diacylglycerol--glycerol-3-phosphate 3-phosphatidyltransferase synthesizes phosphatidylglycerophosphate (PGP). Sixth, phosphatidylglycerophosphatase and protein-tyrosine phosphatase dephosphorylates PGP to form phosphatidylglycerol (PG). Last, cardiolipin synthase catalyzes the synthesis of cardiolipin by transferring a phosphatidyl group from a second CDP-diacylglycerol to PG. It requires a divalent metal cation cofactor. Newly synthesized cardiolipins undergo remodeling, a process carried out by the enzyme tafazzin. A mutated tafazzin gene disrupts this post-synthetic remodeling and causes Barth syndrome (BTHS), an X-linked human disease (PMID: 16973164). BTHS patients seem to lack acyl specificity and consequently, many potential cardiolipin species can exist (PMID: 16226238).

References
PMID 16678169, PMID 21173190, PMID 22409430, PMID 18238778, PMID 16460752, PMID 24549054, PMID 7772607, PMID 14702039, PMID 17974005